Cardiolipin synthase (gene CRLS1, UniProt Q9UJA2, HMDBP03379, locus 20p13-p12.3); also called CLS, Protein GCD10 homolog (part 77 of 79)

Organism: Homo sapiens

Pathways:
Cardiolipin Biosynthesis CL(i-14:0/i-15:0/i-14:0/i-22:0) (SMP62779); Cardiolipin Biosynthesis CL(i-14:0/i-15:0/i-14:0/i-24:0) (SMP62780); Cardiolipin Biosynthesis CL(i-14:0/i-15:0/i-15:0/18:2(9Z,11Z)) (SMP62781); Cardiolipin Biosynthesis CL(i-14:0/i-15:0/i-15:0/a-13:0) (SMP62782); Cardiolipin Biosynthesis CL(i-14:0/i-15:0/i-15:0/a-15:0) (SMP62783); Cardiolipin Biosynthesis CL(i-14:0/i-15:0/i-15:0/a-17:0) (SMP62784); Cardiolipin Biosynthesis CL(i-14:0/i-15:0/i-15:0/a-21:0) (SMP62785); Cardiolipin Biosynthesis CL(i-14:0/i-15:0/i-15:0/a-25:0) (SMP62786); Cardiolipin Biosynthesis CL(i-14:0/i-15:0/i-15:0/i-12:0) (SMP62787); Cardiolipin Biosynthesis CL(i-14:0/i-15:0/i-15:0/i-13:0) (SMP62789); Cardiolipin Biosynthesis CL(i-14:0/i-15:0/i-15:0/i-14:0) (SMP62790); Cardiolipin Biosynthesis CL(i-14:0/i-15:0/i-15:0/i-15:0) (SMP62791); Cardiolipin Biosynthesis CL(i-14:0/i-15:0/i-15:0/i-16:0) (SMP62792); Cardiolipin Biosynthesis CL(i-14:0/i-15:0/i-15:0/i-17:0) (SMP62793); Cardiolipin Biosynthesis CL(i-14:0/i-15:0/i-15:0/i-18:0) (SMP62794); Cardiolipin Biosynthesis CL(i-14:0/i-15:0/i-15:0/i-19:0) (SMP62796); Cardiolipin Biosynthesis CL(i-14:0/i-15:0/i-15:0/i-20:0) (SMP62797); Cardiolipin Biosynthesis CL(i-14:0/i-15:0/i-15:0/i-21:0) (SMP62798); Cardiolipin Biosynthesis CL(i-14:0/i-15:0/i-15:0/i-22:0) (SMP62799); Cardiolipin Biosynthesis CL(i-14:0/i-15:0/i-15:0/i-24:0) (SMP62800); Cardiolipin Biosynthesis CL(i-14:0/i-15:0/i-16:0/18:2(9Z,11Z)) (SMP62801); Cardiolipin Biosynthesis CL(i-14:0/i-15:0/i-16:0/a-13:0) (SMP62802); Cardiolipin Biosynthesis CL(i-14:0/i-15:0/i-16:0/a-15:0) (SMP62803); Cardiolipin Biosynthesis CL(i-14:0/i-15:0/i-16:0/a-17:0) (SMP62804); Cardiolipin Biosynthesis CL(i-14:0/i-15:0/i-16:0/a-21:0) (SMP62805); Cardiolipin Biosynthesis CL(i-14:0/i-15:0/i-16:0/a-25:0) (SMP62806); Cardiolipin Biosynthesis CL(i-14:0/i-15:0/i-16:0/i-12:0) (SMP62807); Cardiolipin Biosynthesis CL(i-14:0/i-15:0/i-16:0/i-13:0) (SMP62808); Cardiolipin Biosynthesis CL(i-14:0/i-15:0/i-16:0/i-14:0) (SMP62809); Cardiolipin Biosynthesis CL(i-14:0/i-15:0/i-16:0/i-15:0) (SMP62810); Cardiolipin Biosynthesis CL(i-14:0/i-15:0/i-16:0/i-16:0) (SMP62811); Cardiolipin Biosynthesis CL(i-14:0/i-15:0/i-16:0/i-17:0) (SMP62812); Cardiolipin Biosynthesis CL(i-14:0/i-15:0/i-16:0/i-18:0) (SMP62813); Cardiolipin Biosynthesis CL(i-14:0/i-15:0/i-16:0/i-19:0) (SMP62814); Cardiolipin Biosynthesis CL(i-14:0/i-15:0/i-16:0/i-20:0) (SMP62815); Cardiolipin Biosynthesis CL(i-14:0/i-15:0/i-16:0/i-21:0) (SMP62816); Cardiolipin Biosynthesis CL(i-14:0/i-15:0/i-16:0/i-22:0) (SMP62817); Cardiolipin Biosynthesis CL(i-14:0/i-15:0/i-16:0/i-24:0) (SMP62818); Cardiolipin Biosynthesis CL(i-14:0/i-15:0/i-17:0/18:2(9Z,11Z)) (SMP62819); Cardiolipin Biosynthesis CL(i-14:0/i-15:0/i-17:0/a-13:0) (SMP62820); Cardiolipin Biosynthesis CL(i-14:0/i-15:0/i-17:0/a-15:0) (SMP62821); Cardiolipin Biosynthesis CL(i-14:0/i-15:0/i-17:0/a-17:0) (SMP62822); Cardiolipin Biosynthesis CL(i-14:0/i-15:0/i-17:0/a-21:0) (SMP62823); Cardiolipin Biosynthesis CL(i-14:0/i-15:0/i-17:0/a-25:0) (SMP62824); Cardiolipin Biosynthesis CL(i-14:0/i-15:0/i-17:0/i-12:0) (SMP62825); Cardiolipin Biosynthesis CL(i-14:0/i-15:0/i-17:0/i-13:0) (SMP62826); Cardiolipin Biosynthesis CL(i-14:0/i-15:0/i-17:0/i-14:0) (SMP62827); Cardiolipin Biosynthesis CL(i-14:0/i-15:0/i-17:0/i-15:0) (SMP62828); Cardiolipin Biosynthesis CL(i-14:0/i-15:0/i-17:0/i-16:0) (SMP62829); Cardiolipin Biosynthesis CL(i-14:0/i-15:0/i-17:0/i-17:0) (SMP62830); Cardiolipin Biosynthesis CL(i-14:0/i-15:0/i-17:0/i-18:0) (SMP62831); Cardiolipin Biosynthesis CL(i-14:0/i-15:0/i-17:0/i-19:0) (SMP62832); Cardiolipin Biosynthesis CL(i-14:0/i-15:0/i-17:0/i-20:0) (SMP62833); Cardiolipin Biosynthesis CL(i-14:0/i-15:0/i-17:0/i-21:0) (SMP62834); Cardiolipin Biosynthesis CL(i-14:0/i-15:0/i-17:0/i-22:0) (SMP62835); Cardiolipin Biosynthesis CL(i-14:0/i-15:0/i-17:0/i-24:0) (SMP62836); Cardiolipin Biosynthesis CL(i-14:0/i-15:0/i-18:0/18:2(9Z,11Z)) (SMP62837); Cardiolipin Biosynthesis CL(i-14:0/i-15:0/i-18:0/a-13:0) (SMP62838); Cardiolipin Biosynthesis CL(i-14:0/i-15:0/i-18:0/a-15:0) (SMP62839); Cardiolipin Biosynthesis CL(i-14:0/i-15:0/i-18:0/a-17:0) (SMP62840); Cardiolipin Biosynthesis CL(i-14:0/i-15:0/i-18:0/a-21:0) (SMP62841); Cardiolipin Biosynthesis CL(i-14:0/i-15:0/i-18:0/a-25:0) (SMP62842); Cardiolipin Biosynthesis CL(i-14:0/i-15:0/i-18:0/i-12:0) (SMP62843); Cardiolipin Biosynthesis CL(i-14:0/i-15:0/i-18:0/i-13:0) (SMP62844); Cardiolipin Biosynthesis CL(i-14:0/i-15:0/i-18:0/i-14:0) (SMP62845); Cardiolipin Biosynthesis CL(i-14:0/i-15:0/i-18:0/i-15:0) (SMP62846); Cardiolipin Biosynthesis CL(i-14:0/i-15:0/i-18:0/i-16:0) (SMP62847); Cardiolipin Biosynthesis CL(i-14:0/i-15:0/i-18:0/i-17:0) (SMP62848); Cardiolipin Biosynthesis CL(i-14:0/i-15:0/i-18:0/i-18:0) (SMP62849); Cardiolipin Biosynthesis CL(i-14:0/i-15:0/i-18:0/i-19:0) (SMP62850); Cardiolipin Biosynthesis CL(i-14:0/i-15:0/i-18:0/i-20:0) (SMP62851); Cardiolipin Biosynthesis CL(i-14:0/i-15:0/i-18:0/i-21:0) (SMP62852); Cardiolipin Biosynthesis CL(i-14:0/i-15:0/i-18:0/i-22:0) (SMP62853); Cardiolipin Biosynthesis CL(i-14:0/i-15:0/i-18:0/i-24:0) (SMP62854); Cardiolipin Biosynthesis CL(i-14:0/i-15:0/i-19:0/18:2(9Z,11Z)) (SMP62855); Cardiolipin Biosynthesis CL(i-14:0/i-15:0/i-19:0/a-13:0) (SMP62856); Cardiolipin Biosynthesis CL(i-14:0/i-15:0/i-19:0/a-15:0) (SMP62857); Cardiolipin Biosynthesis CL(i-14:0/i-15:0/i-19:0/a-17:0) (SMP62858); Cardiolipin Biosynthesis CL(i-14:0/i-15:0/i-19:0/a-21:0) (SMP62859); Cardiolipin Biosynthesis CL(i-14:0/i-15:0/i-19:0/a-25:0) (SMP62860); Cardiolipin Biosynthesis CL(i-14:0/i-15:0/i-19:0/i-12:0) (SMP62861); Cardiolipin Biosynthesis CL(i-14:0/i-15:0/i-19:0/i-13:0) (SMP62862); Cardiolipin Biosynthesis CL(i-14:0/i-15:0/i-19:0/i-14:0) (SMP62864); Cardiolipin Biosynthesis CL(i-14:0/i-15:0/i-19:0/i-15:0) (SMP62865); Cardiolipin Biosynthesis CL(i-14:0/i-15:0/i-19:0/i-16:0) (SMP62866); Cardiolipin Biosynthesis CL(i-14:0/i-15:0/i-19:0/i-17:0) (SMP62867); Cardiolipin Biosynthesis CL(i-14:0/i-15:0/i-19:0/i-18:0) (SMP62868); Cardiolipin Biosynthesis CL(i-14:0/i-15:0/i-19:0/i-19:0) (SMP62869); Cardiolipin Biosynthesis CL(i-14:0/i-15:0/i-19:0/i-20:0) (SMP62870); Cardiolipin Biosynthesis CL(i-14:0/i-15:0/i-19:0/i-21:0) (SMP62871); Cardiolipin Biosynthesis CL(i-14:0/i-15:0/i-19:0/i-22:0) (SMP62872); Cardiolipin Biosynthesis CL(i-14:0/i-15:0/i-19:0/i-24:0) (SMP62873); Cardiolipin Biosynthesis CL(i-14:0/i-15:0/i-20:0/18:2(9Z,11Z)) (SMP62874); Cardiolipin Biosynthesis CL(i-14:0/i-15:0/i-20:0/a-13:0) (SMP62875); Cardiolipin Biosynthesis CL(i-14:0/i-15:0/i-20:0/a-15:0) (SMP62876); Cardiolipin Biosynthesis CL(i-14:0/i-15:0/i-20:0/a-17:0) (SMP62877); Cardiolipin Biosynthesis CL(i-14:0/i-15:0/i-20:0/a-21:0) (SMP62878); Cardiolipin Biosynthesis CL(i-14:0/i-15:0/i-20:0/a-25:0) (SMP62879); Cardiolipin Biosynthesis CL(i-14:0/i-15:0/i-20:0/i-12:0) (SMP62889); Cardiolipin Biosynthesis CL(i-14:0/i-15:0/i-20:0/i-13:0) (SMP62888); Cardiolipin Biosynthesis CL(i-14:0/i-15:0/i-20:0/i-14:0) (SMP62890); Cardiolipin Biosynthesis CL(i-14:0/i-15:0/i-20:0/i-15:0) (SMP62891); Cardiolipin Biosynthesis CL(i-14:0/i-15:0/i-20:0/i-16:0) (SMP62892); Cardiolipin Biosynthesis CL(i-14:0/i-15:0/i-20:0/i-17:0) (SMP62893); Cardiolipin Biosynthesis CL(i-14:0/i-15:0/i-20:0/i-18:0) (SMP63453); Cardiolipin Biosynthesis CL(i-14:0/i-15:0/i-20:0/i-19:0) (SMP62896); Cardiolipin Biosynthesis CL(i-14:0/i-15:0/i-20:0/i-20:0) (SMP62897); Cardiolipin Biosynthesis CL(i-14:0/i-15:0/i-20:0/i-21:0) (SMP62898); Cardiolipin Biosynthesis CL(i-14:0/i-15:0/i-20:0/i-22:0) (SMP62899); Cardiolipin Biosynthesis CL(i-14:0/i-15:0/i-20:0/i-24:0) (SMP62900); Cardiolipin Biosynthesis CL(i-14:0/i-15:0/i-21:0/18:2(9Z,11Z)) (SMP62901); Cardiolipin Biosynthesis CL(i-14:0/i-15:0/i-21:0/a-13:0) (SMP62902); Cardiolipin Biosynthesis CL(i-14:0/i-15:0/i-21:0/a-15:0) (SMP62903); Cardiolipin Biosynthesis CL(i-14:0/i-15:0/i-21:0/a-17:0) (SMP62904); Cardiolipin Biosynthesis CL(i-14:0/i-15:0/i-21:0/a-21:0) (SMP62905); Cardiolipin Biosynthesis CL(i-14:0/i-15:0/i-21:0/a-25:0) (SMP62906); Cardiolipin Biosynthesis CL(i-14:0/i-15:0/i-21:0/i-12:0) (SMP62907); Cardiolipin Biosynthesis CL(i-14:0/i-15:0/i-21:0/i-13:0) (SMP62908); Cardiolipin Biosynthesis CL(i-14:0/i-15:0/i-21:0/i-14:0) (SMP62909); Cardiolipin Biosynthesis CL(i-14:0/i-15:0/i-21:0/i-15:0) (SMP62910); Cardiolipin Biosynthesis CL(i-14:0/i-15:0/i-21:0/i-16:0) (SMP62911); Cardiolipin Biosynthesis CL(i-14:0/i-15:0/i-21:0/i-17:0) (SMP62912); Cardiolipin Biosynthesis CL(i-14:0/i-15:0/i-21:0/i-18:0) (SMP62913); Cardiolipin Biosynthesis CL(i-14:0/i-15:0/i-21:0/i-19:0) (SMP62914); Cardiolipin Biosynthesis CL(i-14:0/i-15:0/i-21:0/i-20:0) (SMP62915); Cardiolipin Biosynthesis CL(i-14:0/i-15:0/i-21:0/i-21:0) (SMP62916); Cardiolipin Biosynthesis CL(i-14:0/i-15:0/i-21:0/i-22:0) (SMP62917); Cardiolipin Biosynthesis CL(i-14:0/i-15:0/i-21:0/i-24:0) (SMP62918); Cardiolipin Biosynthesis CL(i-14:0/i-15:0/i-22:0/18:2(9Z,11Z)) (SMP62919); Cardiolipin Biosynthesis CL(i-14:0/i-15:0/i-22:0/a-13:0) (SMP62920); Cardiolipin Biosynthesis CL(i-14:0/i-15:0/i-22:0/a-15:0) (SMP62921); Cardiolipin Biosynthesis CL(i-14:0/i-15:0/i-22:0/a-17:0) (SMP62922); Cardiolipin Biosynthesis CL(i-14:0/i-15:0/i-22:0/a-21:0) (SMP62923); Cardiolipin Biosynthesis CL(i-14:0/i-15:0/i-22:0/a-25:0) (SMP62924); Cardiolipin Biosynthesis CL(i-14:0/i-15:0/i-22:0/i-12:0) (SMP62925); Cardiolipin Biosynthesis CL(i-14:0/i-15:0/i-22:0/i-13:0) (SMP62926); Cardiolipin Biosynthesis CL(i-14:0/i-15:0/i-22:0/i-14:0) (SMP62927); Cardiolipin Biosynthesis CL(i-14:0/i-15:0/i-22:0/i-15:0) (SMP62928); Cardiolipin Biosynthesis CL(i-14:0/i-15:0/i-22:0/i-16:0) (SMP62929); Cardiolipin Biosynthesis CL(i-14:0/i-15:0/i-22:0/i-17:0) (SMP62930); Cardiolipin Biosynthesis CL(i-14:0/i-15:0/i-22:0/i-18:0) (SMP62931); Cardiolipin Biosynthesis CL(i-14:0/i-15:0/i-22:0/i-19:0) (SMP62932); Cardiolipin Biosynthesis CL(i-14:0/i-15:0/i-22:0/i-20:0) (SMP62933); Cardiolipin Biosynthesis CL(i-14:0/i-15:0/i-22:0/i-21:0) (SMP62934); Cardiolipin Biosynthesis CL(i-14:0/i-15:0/i-22:0/i-22:0) (SMP62935); Cardiolipin Biosynthesis CL(i-14:0/i-15:0/i-22:0/i-24:0) (SMP62936); Cardiolipin Biosynthesis CL(i-14:0/i-15:0/i-24:0/18:2(9Z,11Z)) (SMP62937); Cardiolipin Biosynthesis CL(i-14:0/i-15:0/i-24:0/a-13:0) (SMP62938); Cardiolipin Biosynthesis CL(i-14:0/i-15:0/i-24:0/a-15:0) (SMP62939); Cardiolipin Biosynthesis CL(i-14:0/i-15:0/i-24:0/a-17:0) (SMP62940); Cardiolipin Biosynthesis CL(i-14:0/i-15:0/i-24:0/a-21:0) (SMP62941); Cardiolipin Biosynthesis CL(i-14:0/i-15:0/i-24:0/a-25:0) (SMP62942); Cardiolipin Biosynthesis CL(i-14:0/i-15:0/i-24:0/i-12:0) (SMP62943); Cardiolipin Biosynthesis CL(i-14:0/i-15:0/i-24:0/i-13:0) (SMP62944); Cardiolipin Biosynthesis CL(i-14:0/i-15:0/i-24:0/i-14:0) (SMP62945); Cardiolipin Biosynthesis CL(i-14:0/i-15:0/i-24:0/i-15:0) (SMP62946); Cardiolipin Biosynthesis CL(i-14:0/i-15:0/i-24:0/i-16:0) (SMP62947); Cardiolipin Biosynthesis CL(i-14:0/i-15:0/i-24:0/i-17:0) (SMP62948); Cardiolipin Biosynthesis CL(i-14:0/i-15:0/i-24:0/i-18:0) (SMP62949); Cardiolipin Biosynthesis CL(i-14:0/i-15:0/i-24:0/i-19:0) (SMP62950); Cardiolipin Biosynthesis CL(i-14:0/i-15:0/i-24:0/i-20:0) (SMP62951); Cardiolipin Biosynthesis CL(i-14:0/i-15:0/i-24:0/i-21:0) (SMP62952); Cardiolipin Biosynthesis CL(i-14:0/i-15:0/i-24:0/i-22:0) (SMP62953); Cardiolipin Biosynthesis CL(i-14:0/i-15:0/i-24:0/i-24:0) (SMP62954); Cardiolipin Biosynthesis CL(i-14:0/i-16:0/18:2(9Z,11Z)/18:2(9Z,11Z)) (SMP62955); Cardiolipin Biosynthesis CL(i-14:0/i-16:0/18:2(9Z,11Z)/a-13:0) (SMP62956); Cardiolipin Biosynthesis CL(i-14:0/i-16:0/18:2(9Z,11Z)/a-15:0) (SMP62957); Cardiolipin Biosynthesis CL(i-14:0/i-16:0/18:2(9Z,11Z)/a-17:0) (SMP62958); Cardiolipin Biosynthesis CL(i-14:0/i-16:0/18:2(9Z,11Z)/a-21:0) (SMP62959); Cardiolipin Biosynthesis CL(i-14:0/i-16:0/18:2(9Z,11Z)/a-25:0) (SMP62960); Cardiolipin Biosynthesis CL(i-14:0/i-16:0/18:2(9Z,11Z)/i-12:0) (SMP62961); Cardiolipin Biosynthesis CL(i-14:0/i-16:0/18:2(9Z,11Z)/i-13:0) (SMP62962); Cardiolipin Biosynthesis CL(i-14:0/i-16:0/18:2(9Z,11Z)/i-14:0) (SMP62963); Cardiolipin Biosynthesis CL(i-14:0/i-16:0/18:2(9Z,11Z)/i-15:0) (SMP62964); Cardiolipin Biosynthesis CL(i-14:0/i-16:0/18:2(9Z,11Z)/i-16:0) (SMP62965); Cardiolipin Biosynthesis CL(i-14:0/i-16:0/18:2(9Z,11Z)/i-17:0) (SMP62966); Cardiolipin Biosynthesis CL(i-14:0/i-16:0/18:2(9Z,11Z)/i-18:0) (SMP62967); Cardiolipin Biosynthesis CL(i-14:0/i-16:0/18:2(9Z,11Z)/i-19:0) (SMP62968); Cardiolipin Biosynthesis CL(i-14:0/i-16:0/18:2(9Z,11Z)/i-20:0) (SMP62969); Cardiolipin Biosynthesis CL(i-14:0/i-16:0/18:2(9Z,11Z)/i-21:0) (SMP62970); Cardiolipin Biosynthesis CL(i-14:0/i-16:0/18:2(9Z,11Z)/i-22:0) (SMP62971); Cardiolipin Biosynthesis CL(i-14:0/i-16:0/18:2(9Z,11Z)/i-24:0) (SMP62972); Cardiolipin Biosynthesis CL(i-14:0/i-16:0/a-13:0/18:2(9Z,11Z)) (SMP62973); Cardiolipin Biosynthesis CL(i-14:0/i-16:0/a-13:0/a-13:0) (SMP62974); Cardiolipin Biosynthesis CL(i-14:0/i-16:0/a-13:0/a-15:0) (SMP62975); Cardiolipin Biosynthesis CL(i-14:0/i-16:0/a-13:0/a-17:0) (SMP62976); Cardiolipin Biosynthesis CL(i-14:0/i-16:0/a-13:0/a-21:0) (SMP62977); Cardiolipin Biosynthesis CL(i-14:0/i-16:0/a-13:0/a-25:0) (SMP62978); Cardiolipin Biosynthesis CL(i-14:0/i-16:0/a-13:0/i-12:0) (SMP62979); Cardiolipin Biosynthesis CL(i-14:0/i-16:0/a-13:0/i-13:0) (SMP62980); Cardiolipin Biosynthesis CL(i-14:0/i-16:0/a-13:0/i-14:0) (SMP62981); Cardiolipin Biosynthesis CL(i-14:0/i-16:0/a-13:0/i-15:0) (SMP62982); Cardiolipin Biosynthesis CL(i-14:0/i-16:0/a-13:0/i-16:0) (SMP62983); Cardiolipin Biosynthesis CL(i-14:0/i-16:0/a-13:0/i-17:0) (SMP62984); Cardiolipin Biosynthesis CL(i-14:0/i-16:0/a-13:0/i-18:0) (SMP62985); Cardiolipin Biosynthesis CL(i-14:0/i-16:0/a-13:0/i-19:0) (SMP62986); Cardiolipin Biosynthesis CL(i-14:0/i-16:0/a-13:0/i-20:0) (SMP62987); Cardiolipin Biosynthesis CL(i-14:0/i-16:0/a-13:0/i-21:0) (SMP62988); Cardiolipin Biosynthesis CL(i-14:0/i-16:0/a-13:0/i-22:0) (SMP62989); Cardiolipin Biosynthesis CL(i-14:0/i-16:0/a-13:0/i-24:0) (SMP62990); Cardiolipin Biosynthesis CL(i-14:0/i-16:0/a-15:0/18:2(9Z,11Z)) (SMP62991); Cardiolipin Biosynthesis CL(i-14:0/i-16:0/a-15:0/a-13:0) (SMP62992); Cardiolipin Biosynthesis CL(i-14:0/i-16:0/a-15:0/a-15:0) (SMP62993); Cardiolipin Biosynthesis CL(i-14:0/i-16:0/a-15:0/a-17:0) (SMP62994); Cardiolipin Biosynthesis CL(i-14:0/i-16:0/a-15:0/a-21:0) (SMP62995); Cardiolipin Biosynthesis CL(i-14:0/i-16:0/a-15:0/a-25:0) (SMP62996); Cardiolipin Biosynthesis CL(i-14:0/i-16:0/a-15:0/i-12:0) (SMP62997); Cardiolipin Biosynthesis CL(i-14:0/i-16:0/a-15:0/i-13:0) (SMP62998); Cardiolipin Biosynthesis CL(i-14:0/i-16:0/a-15:0/i-14:0) (SMP62999); Cardiolipin Biosynthesis CL(i-14:0/i-16:0/a-15:0/i-15:0) (SMP63000); Cardiolipin Biosynthesis CL(i-14:0/i-16:0/a-15:0/i-16:0) (SMP63001); Cardiolipin Biosynthesis CL(i-14:0/i-16:0/a-15:0/i-17:0) (SMP63002); Cardiolipin Biosynthesis CL(i-14:0/i-16:0/a-15:0/i-18:0) (SMP63003); Cardiolipin Biosynthesis CL(i-14:0/i-16:0/a-15:0/i-19:0) (SMP63004); Cardiolipin Biosynthesis CL(i-14:0/i-16:0/a-15:0/i-20:0) (SMP63005); Cardiolipin Biosynthesis CL(i-14:0/i-16:0/a-15:0/i-21:0) (SMP63006); Cardiolipin Biosynthesis CL(i-14:0/i-16:0/a-15:0/i-22:0) (SMP63007); Cardiolipin Biosynthesis CL(i-14:0/i-16:0/a-15:0/i-24:0) (SMP63008); Cardiolipin Biosynthesis CL(i-14:0/i-16:0/a-17:0/18:2(9Z,11Z)) (SMP63009); Cardiolipin Biosynthesis CL(i-14:0/i-16:0/a-17:0/a-13:0) (SMP63010); Cardiolipin Biosynthesis CL(i-14:0/i-16:0/a-17:0/a-15:0) (SMP63011); Cardiolipin Biosynthesis CL(i-14:0/i-16:0/a-17:0/a-17:0) (SMP63012); Cardiolipin Biosynthesis CL(i-14:0/i-16:0/a-17:0/a-21:0) (SMP63013); Cardiolipin Biosynthesis CL(i-14:0/i-16:0/a-17:0/a-25:0) (SMP63014); Cardiolipin Biosynthesis CL(i-14:0/i-16:0/a-17:0/i-12:0) (SMP63015); Cardiolipin Biosynthesis CL(i-14:0/i-16:0/a-17:0/i-13:0) (SMP63016); Cardiolipin Biosynthesis CL(i-14:0/i-16:0/a-17:0/i-14:0) (SMP63017); Cardiolipin Biosynthesis CL(i-14:0/i-16:0/a-17:0/i-15:0) (SMP63018); Cardiolipin Biosynthesis CL(i-14:0/i-16:0/a-17:0/i-16:0) (SMP63019); Cardiolipin Biosynthesis CL(i-14:0/i-16:0/a-17:0/i-17:0) (SMP63020); Cardiolipin Biosynthesis CL(i-14:0/i-16:0/a-17:0/i-18:0) (SMP63021); Cardiolipin Biosynthesis CL(i-14:0/i-16:0/a-17:0/i-19:0) (SMP63022); Cardiolipin Biosynthesis CL(i-14:0/i-16:0/a-17:0/i-20:0) (SMP63023); Cardiolipin Biosynthesis CL(i-14:0/i-16:0/a-17:0/i-21:0) (SMP63024); Cardiolipin Biosynthesis CL(i-14:0/i-16:0/a-17:0/i-22:0) (SMP63025); Cardiolipin Biosynthesis CL(i-14:0/i-16:0/a-17:0/i-24:0) (SMP63026); Cardiolipin Biosynthesis CL(i-14:0/i-16:0/a-21:0/18:2(9Z,11Z)) (SMP63027); Cardiolipin Biosynthesis CL(i-14:0/i-16:0/a-21:0/a-13:0) (SMP63028); Cardiolipin Biosynthesis CL(i-14:0/i-16:0/a-21:0/a-15:0) (SMP63029); Cardiolipin Biosynthesis CL(i-14:0/i-16:0/a-21:0/a-17:0) (SMP63030); Cardiolipin Biosynthesis CL(i-14:0/i-16:0/a-21:0/a-21:0) (SMP63031); Cardiolipin Biosynthesis CL(i-14:0/i-16:0/a-21:0/a-25:0) (SMP63032); Cardiolipin Biosynthesis CL(i-14:0/i-16:0/a-21:0/i-12:0) (SMP63033); Cardiolipin Biosynthesis CL(i-14:0/i-16:0/a-21:0/i-13:0) (SMP63034); Cardiolipin Biosynthesis CL(i-14:0/i-16:0/a-21:0/i-14:0) (SMP63035); Cardiolipin Biosynthesis CL(i-14:0/i-16:0/a-21:0/i-15:0) (SMP63036); Cardiolipin Biosynthesis CL(i-14:0/i-16:0/a-21:0/i-16:0) (SMP63037); Cardiolipin Biosynthesis CL(i-14:0/i-16:0/a-21:0/i-17:0) (SMP63038); Cardiolipin Biosynthesis CL(i-14:0/i-16:0/a-21:0/i-18:0) (SMP63039); Cardiolipin Biosynthesis CL(i-14:0/i-16:0/a-21:0/i-19:0) (SMP63040); Cardiolipin Biosynthesis CL(i-14:0/i-16:0/a-21:0/i-20:0) (SMP63041); Cardiolipin Biosynthesis CL(i-14:0/i-16:0/a-21:0/i-21:0) (SMP63042); Cardiolipin Biosynthesis CL(i-14:0/i-16:0/a-21:0/i-22:0) (SMP63043); Cardiolipin Biosynthesis CL(i-14:0/i-16:0/a-21:0/i-24:0) (SMP63044); Cardiolipin Biosynthesis CL(i-14:0/i-16:0/a-25:0/18:2(9Z,11Z)) (SMP63045); Cardiolipin Biosynthesis CL(i-14:0/i-16:0/a-25:0/a-13:0) (SMP63046); Cardiolipin Biosynthesis CL(i-14:0/i-16:0/a-25:0/a-15:0) (SMP63047); Cardiolipin Biosynthesis CL(i-14:0/i-16:0/a-25:0/a-17:0) (SMP63048); Cardiolipin Biosynthesis CL(i-14:0/i-16:0/a-25:0/a-21:0) (SMP63049); Cardiolipin Biosynthesis CL(i-14:0/i-16:0/a-25:0/a-25:0) (SMP63050); Cardiolipin Biosynthesis CL(i-14:0/i-16:0/a-25:0/i-12:0) (SMP63051); Cardiolipin Biosynthesis CL(i-14:0/i-16:0/a-25:0/i-13:0) (SMP63052); Cardiolipin Biosynthesis CL(i-14:0/i-16:0/a-25:0/i-14:0) (SMP63053); Cardiolipin Biosynthesis CL(i-14:0/i-16:0/a-25:0/i-15:0) (SMP63054); Cardiolipin Biosynthesis CL(i-14:0/i-16:0/a-25:0/i-16:0) (SMP63055); Cardiolipin Biosynthesis CL(i-14:0/i-16:0/a-25:0/i-17:0) (SMP63056); Cardiolipin Biosynthesis CL(i-14:0/i-16:0/a-25:0/i-18:0) (SMP63057); Cardiolipin Biosynthesis CL(i-14:0/i-16:0/a-25:0/i-19:0) (SMP63058); Cardiolipin Biosynthesis CL(i-14:0/i-16:0/a-25:0/i-20:0) (SMP63059); Cardiolipin Biosynthesis CL(i-14:0/i-16:0/a-25:0/i-21:0) (SMP63060); Cardiolipin Biosynthesis CL(i-14:0/i-16:0/a-25:0/i-22:0) (SMP63061); Cardiolipin Biosynthesis CL(i-14:0/i-16:0/a-25:0/i-24:0) (SMP63062); Cardiolipin Biosynthesis CL(i-14:0/i-16:0/i-12:0/18:2(9Z,11Z)) (SMP63063); Cardiolipin Biosynthesis CL(i-14:0/i-16:0/i-12:0/a-13:0) (SMP63064); Cardiolipin Biosynthesis CL(i-14:0/i-16:0/i-12:0/a-15:0) (SMP63065); Cardiolipin Biosynthesis CL(i-14:0/i-16:0/i-12:0/a-17:0) (SMP63066); Cardiolipin Biosynthesis CL(i-14:0/i-16:0/i-12:0/a-21:0) (SMP63067); Cardiolipin Biosynthesis CL(i-14:0/i-16:0/i-12:0/a-25:0) (SMP63068); Cardiolipin Biosynthesis CL(i-14:0/i-16:0/i-12:0/i-12:0) (SMP63069); Cardiolipin Biosynthesis CL(i-14:0/i-16:0/i-12:0/i-13:0) (SMP63070); Cardiolipin Biosynthesis CL(i-14:0/i-16:0/i-12:0/i-14:0) (SMP63071); Cardiolipin Biosynthesis CL(i-14:0/i-16:0/i-12:0/i-15:0) (SMP63072); Cardiolipin Biosynthesis CL(i-14:0/i-16:0/i-12:0/i-16:0) (SMP63073); Cardiolipin Biosynthesis CL(i-14:0/i-16:0/i-12:0/i-17:0) (SMP63074); Cardiolipin Biosynthesis CL(i-14:0/i-16:0/i-12:0/i-18:0) (SMP63075); Cardiolipin Biosynthesis CL(i-14:0/i-16:0/i-12:0/i-19:0) (SMP63076); Cardiolipin Biosynthesis CL(i-14:0/i-16:0/i-12:0/i-20:0) (SMP63077); Cardiolipin Biosynthesis CL(i-14:0/i-16:0/i-12:0/i-21:0) (SMP63078); Cardiolipin Biosynthesis CL(i-14:0/i-16:0/i-12:0/i-22:0) (SMP63079); Cardiolipin Biosynthesis CL(i-14:0/i-16:0/i-12:0/i-24:0) (SMP63080); Cardiolipin Biosynthesis CL(i-14:0/i-16:0/i-13:0/18:2(9Z,11Z)) (SMP63081); Cardiolipin Biosynthesis CL(i-14:0/i-16:0/i-13:0/a-13:0) (SMP63082); Cardiolipin Biosynthesis CL(i-14:0/i-16:0/i-13:0/a-15:0) (SMP63083); Cardiolipin Biosynthesis CL(i-14:0/i-16:0/i-13:0/a-17:0) (SMP63084); Cardiolipin Biosynthesis CL(i-14:0/i-16:0/i-13:0/a-21:0) (SMP63085); Cardiolipin Biosynthesis CL(i-14:0/i-16:0/i-13:0/a-25:0) (SMP63086); Cardiolipin Biosynthesis CL(i-14:0/i-16:0/i-13:0/i-12:0) (SMP63087); Cardiolipin Biosynthesis CL(i-14:0/i-16:0/i-13:0/i-13:0) (SMP63088); Cardiolipin Biosynthesis CL(i-14:0/i-16:0/i-13:0/i-14:0) (SMP63089); Cardiolipin Biosynthesis CL(i-14:0/i-16:0/i-13:0/i-15:0) (SMP63090); Cardiolipin Biosynthesis CL(i-14:0/i-16:0/i-13:0/i-16:0) (SMP63091); Cardiolipin Biosynthesis CL(i-14:0/i-16:0/i-13:0/i-17:0) (SMP63092); Cardiolipin Biosynthesis CL(i-14:0/i-16:0/i-13:0/i-18:0) (SMP63093); Cardiolipin Biosynthesis CL(i-14:0/i-16:0/i-13:0/i-19:0) (SMP63094); Cardiolipin Biosynthesis CL(i-14:0/i-16:0/i-13:0/i-20:0) (SMP63095); Cardiolipin Biosynthesis CL(i-14:0/i-16:0/i-13:0/i-21:0) (SMP63096); Cardiolipin Biosynthesis CL(i-14:0/i-16:0/i-13:0/i-22:0) (SMP63097); Cardiolipin Biosynthesis CL(i-14:0/i-16:0/i-13:0/i-24:0) (SMP63098); Cardiolipin Biosynthesis CL(i-14:0/i-16:0/i-14:0/18:2(9Z,11Z)) (SMP63099); Cardiolipin Biosynthesis CL(i-14:0/i-16:0/i-14:0/a-13:0) (SMP63100); Cardiolipin Biosynthesis CL(i-14:0/i-16:0/i-14:0/a-15:0) (SMP63101); Cardiolipin Biosynthesis CL(i-14:0/i-16:0/i-14:0/a-17:0) (SMP63102); Cardiolipin Biosynthesis CL(i-14:0/i-16:0/i-14:0/a-21:0) (SMP63103); Cardiolipin Biosynthesis CL(i-14:0/i-16:0/i-14:0/a-25:0) (SMP63104); Cardiolipin Biosynthesis CL(i-14:0/i-16:0/i-14:0/i-12:0) (SMP63105); Cardiolipin Biosynthesis CL(i-14:0/i-16:0/i-14:0/i-13:0) (SMP63106); Cardiolipin Biosynthesis CL(i-14:0/i-16:0/i-14:0/i-14:0) (SMP63107); Cardiolipin Biosynthesis CL(i-14:0/i-16:0/i-14:0/i-15:0) (SMP63108); Cardiolipin Biosynthesis CL(i-14:0/i-16:0/i-14:0/i-16:0) (SMP63109); Cardiolipin Biosynthesis CL(i-14:0/i-16:0/i-14:0/i-17:0) (SMP63110)